# Degradation of aromatic compounds - Oncorhynchus tshawytscha (Chinook salmon)
KEGG pathway otw01220
Organism: Oncorhynchus tshawytscha (Chinook salmon) (Eukaryotes > Animals > Fishes > other Teleostei)
Genes are placed on KEGG's reference pathway by orthology. The organism may not use every step.
Class: Pathway map

Microorganisms are known to be capable of degrading diverse chemical substances including man-made chemicals in the environment that are mostly aromatic compounds. This diagram illustrates combination patterns of reaction modules for biodegradation of aromatic compounds, consisting of three main types of ring dihydroxylation modules, followed by meta- or ortho-cleavage modules, together with an optional preprocessing module for converting methyl group to carboxyl group on the aromatic ring.

Reactions:
  epsilon-Caprolactone => 6-Hydroxyhexanoic acid. epsilon-Caprolactone + H2O <=> 6-Hydroxyhexanoic acid (R03751, EC 3.1.1.17). Catalysed by gluconolactonase: rgn (112266309).
  6-Hydroxyhexanoic acid => Adipate semialdehyde. 6-Hydroxyhexanoic acid + NADP+ <=> Adipate semialdehyde + NADPH + H+ (R05231, EC 1.1.1.2). Catalysed by alcohol dehydrogenase (NADP+): akr1a1b (112250333), 112251352, akr1a1a (112262809).
  1-Hydroxymethylnaphthalene => 1-Naphthaldehyde. 1-Hydroxymethylnaphthalene + NAD+ <=> 1-Naphthaldehyde + NADH + H+ (R06917, EC 1.1.1.1). Catalysed by S-(hydroxymethyl)glutathione dehydrogenase / alcohol dehydrogenase: 112221040, 112261663.
  (2-Naphthyl)methanol => 2-Naphthaldehyde. (2-Naphthyl)methanol + NAD+ <=> 2-Naphthaldehyde + NADH + H+ (R06927, EC 1.1.1.1). Catalysed by S-(hydroxymethyl)glutathione dehydrogenase / alcohol dehydrogenase: 112221040, 112261663.
